One subsystem of Shigella flexneri 2a str. 301_GCF_000006925.2.seed (wupeng1998/PEAR), a genome-scale metabolic model of Shigella flexneri 2a str. 301: 6 reactions and 6 genes.
The model file names no subsystems; reactions are grouped by the subsystem or pathway that their identifiers have in BiGG, VMH, KEGG or MetaCyc, so a group may be only a fragment of its pathway.

1. sn-Glycero-3-phosphocholine glycerophosphohydrolase, EC 3.1.4.2, 3.1.4.46
   H2O + Glycerophosphocholine -> H+ + Glycerol-3-phosphate + Choline  (cytosol)
   Genes: ugpQ [NP_709219.1]

2. sn-Glycerol-3-phosphate:NADP+ 2-oxidoreductase, EC 1.1.1.94
   NADP + Glycerol-3-phosphate <-> NADPH + H+ + Glycerone-phosphate  (cytosol)
   Genes: gpsA [NP_709387.1]

3. sn-Glycerol-3-phosphate:NAD+ 2-oxidoreductase, EC 1.1.1.8, 1.1.1.94
   NAD + Glycerol-3-phosphate <-> NADH + H+ + Glycerone-phosphate  (cytosol)
   Genes: gpsA [NP_709387.1]

4. sn-Glycerol-3-phosphate:(acceptor) 2-oxidoreductase, EC 1.1.5.3, 1.1.99.5
   FAD + H+ + Glycerol-3-phosphate <-> Glycerone-phosphate + FADH2  (cytosol)
   Genes: glpB [NP_708132.2] or glpA [NP_708131.2] or glpD [NP_709201.3]

5. sn-Glycero-3-phosphoethanolamine glycerophosphohydrolase, EC 3.1.4.2, 3.1.4.46
   H2O + Glycerophosphoethanolamine -> H+ + Glycerol-3-phosphate + Aminoethanol  (cytosol)
   Genes: ugpQ [NP_709219.1]

6. ethanolamine ammonia-lyase (acetaldehyde-forming), EC 4.3.1.7
   Aminoethanol -> NH3 + Acetaldehyde  (cytosol)
   Genes: eutA [NP_708299.1]

Subsystem: Glycerophospholipid metabolism